One subsystem of E. coli iJR904 (bioasp/meneco-pp), a genome-scale metabolic model of an organism or community that the file does not name: 12 reactions.
The model file names no subsystems; reactions are grouped by the subsystem or pathway that their identifiers have in BiGG, VMH, KEGG or MetaCyc, so a group may be only a fragment of its pathway.

reaction | equation | compartment | EC | gene rule | PMID
Aspartate kinase | asp-L + ATP C10H12N5O13P3 ⇌ ADP C10H12N5O10P2 + 4-Phospho-L-aspartate | cytosol | 2.7.2.4 | - | -
Aspartate-semialdehyde dehydrogenase | L-Aspartate 4-semialdehyde + NADP+ + Phosphate ⇌ H+ + NADPH + 4-Phospho-L-aspartate | cytosol | 1.2.1.11 | - | -
L-allo-threonine dehydrogenase | athr-L + NADP+ ⇌ L-2-Amino-3-oxobutanoate + H+ + NADPH | cytosol | 1.1.1.381 | - | -
L-2-amino-3-oxobutanoate decarboxylation (spontaneous) | L-2-Amino-3-oxobutanoate + H+ → CO2 + Aminoacetone | cytosol | 1.1.1.381 | - | -
Diaminopimelate decarboxylase | Meso-2,6-Diaminoheptanedioate + H+ → CO2 + lys-L | cytosol | 4.1.1.20 | - | -
Homoserine dehydrogenase (NADPH) | hom-L + NADP+ ⇌ H+ + NADPH + L-Aspartate 4-semialdehyde | cytosol | 1.1.1.3 | - | -
Dihydrodipicolinate synthase | L-Aspartate 4-semialdehyde + Pyruvate → 2,3-Dihydrodipicolinate + H+ + 2 H2O | cytosol | - | - | -
Dihydrodipicolinate reductase (NADPH) | 2,3-Dihydrodipicolinate + H+ + NADPH → NADP+ + 2,3,4,5-Tetrahydrodipicolinate | cytosol | 1.3.1.26 | - | -
Homoserine kinase | ATP C10H12N5O13P3 + hom-L → ADP C10H12N5O10P2 + H+ + O-Phospho-L-homoserine | cytosol | 2.7.1.39 | - | -
Threonine synthase | H2O + O-Phospho-L-homoserine → thr-L + Phosphate | cytosol | 4.2.3.1 | - | -
Phospho-L-threonine phosphatase (periplasmic) | H2O + L-Threonine O-3-phosphate → Phosphate + thr-L | periplasm | 3.1.3 | - | -
Succinyl-diaminopimelate desuccinylase | H2O + N-Succinyl-LL-2,6-diaminoheptanedioate → Succinate + 26dap-LL | cytosol | 3.5.1.18 | - | -

Subsystem: Threonine and Lysine Metabolism